tullyi_gcf (tomstoten/bionetwork_project), a genome-scale metabolic model of an organism or community that the file does not name: subsystems with one or two reactions
The model file names no subsystems; reactions are grouped by the subsystem or pathway that their identifiers have in BiGG, VMH, KEGG or MetaCyc, so a group may be only a fragment of its pathway.

superpathway of histidine, purine, and pyrimidine biosynthesis
- H+ + Phosphate => L-Aspartate + Carbamoylphosphate in the cytosol. rxn46468_c (EC 2.1.3.2), no gene assigned.

Alanine, aspartate and glutamate metabolism
- L-Alanine + 2-Oxoglutarate <=> Pyruvate + L-Glutamate in the cytosol. L-Alanine:2-oxoglutarate aminotransferase (EC 2.6.1.2), no gene assigned.
- L-Glutamine + H2O + ATP + L-Aspartate => PPi + AMP + L-Glutamate + 2 H+ + L-Asparagine in the cytosol. L-aspartate:L-glutamine amido-ligase (AMP-forming) (EC 6.3.5.4), no gene assigned.

Glycerolipid metabolism
- 1,2-Diacyl-sn-glycerol + ATP <=> 1,2-diacyl-sn-glycerol 3-phosphate + ADP + H+ in the cytosol. ATP:1,2-diacylglycerol 3-phosphotransferase (EC 2.7.1.107), no gene assigned.
- ATP + Glycerol <=> ADP + H+ + Glycerol-3-phosphate in the cytosol. ATP:glycerol 3-phosphotransferase (EC 2.7.1.30), no gene assigned.

Riboflavin metabolism
- FAD + H2O => FMN + AMP + 2 H+ in the cytosol. FAD nucleotidohydrolase (EC 3.6.1.18, 3.6.1.9), no gene assigned.
- ATP + Riboflavin <=> ADP + FMN in the cytosol. ATP:riboflavin 5'-phosphotransferase (EC 2.7.1.26), no gene assigned.

Glutathione metabolism
- H2S2O3 + 2 GSH <=> Sulfite + H2S + H+ + Oxidized glutathione in the cytosol. Thiosulfate:thiol sulfurtransferase (EC 2.8.1.3), no gene assigned.

One carbon pool by folate
- Tetrahydrofolate + 2 NAD <=> Folate + 2 NADH + 2 H+ in the cytosol. 5,6,7,8-Tetrahydrofolate:NAD+ oxidoreductase (EC 1.5.1.3), no gene assigned.

Porphyrin and chlorophyll metabolism
- ProtoporphyrinogenIX + 3 O2 <=> Protoporphyrin + 3 H2O2 in the cytosol. Protoporphyrinogen Oxidase (EC 1.3.3.4), no gene assigned.

4-aminophenol degradation
- p-Aminophenol + H2O + H+ <=> NH3 + Quinol in the cytosol. benzene-1,4-diol synthase (EC 3.5.4.-), no gene assigned.

superpathway of indole-3-acetate conjugate biosynthesis
- L-Leucine + Indoleacetate + ATP => PPi + AMP + H+ in the cytosol. rxn46381_c, no gene assigned.

L-phenylalanine degradation III
- L-Alanine => L-Phenylalanine + Pyruvate in the cytosol. rxn48224_c, no gene assigned.

superpathway of purine nucleotides de novo biosynthesis II
- ADP => dADP + ATP in the cytosol. rxn45359_c, no gene assigned.

superpathway of fatty acid biosynthesis initiation (E. coli)
- Malonyl-CoA + ACP <=> CoA in the cytosol. rxn46596_c (EC 2.3.1.39), no gene assigned.
- Acetyl-CoA + ACP <=> CoA in the cytosol. rxn40718_c (EC 2.3.1.38), no gene assigned.

Lysine degradation
- N6,N6,N6-Trimethyl-L-lysine + 2 Protein <=> Protein N6,N6,N6-trimethyl-L-lysine + 2 H2O in the cytosol. rxn11598 (EC 3.4.-.-), no gene assigned.
- L-Lysine + H+ => CO2 + Cadaverine in the cytosol. Lysine Decarboxylase (EC 4.1.1.18), no gene assigned.

pyoverdine I biosynthesis
- L-Lysine + L-Tyrosine + 2 L-Threonine + L-2,4-Diaminobutyrate + 2 N5-formyl-N5-hydroxy-L-ornithine + 11 ATP + L-Glutamate + L-Arginine + 2 L-Serine <=> ferribactin + H2O + 11 PPi + 11 AMP + 22 H+ in the cytosol. rxn42091_c, no gene assigned.
- 2 N5-formyl-N5-hydroxy-L-ornithine + L-Glutamate + L-Lysine + L-Arginine + 2 L-Serine + L-Tyrosine + 2 L-Threonine + L-2,4-Diaminobutyrate <=> ferribactin + 12 H2O in the cytosol. RXN-11126, no gene assigned.

Glycerophospholipid metabolism
- CTP + 1,2-diacyl-sn-glycerol 3-phosphate <=> PPi + CDP-diacylglycerol in the cytosol. CTP:phosphatidate cytidyltransferase (EC 2.7.7.41), no gene assigned.
- H2O + CDP-diacylglycerol <=> CMP + 2 H+ + 1,2-diacyl-sn-glycerol 3-phosphate in the cytosol. CDPdiacylglycerol phosphatidylhydrolase (EC 3.6.1.26), no gene assigned.

Pyrimidine metabolism
- PPi => TTP in the cytosol. Deoxythymidine Triphosphate:Dna Deoxynucleotidyltransferase (Dna-Directed) (EC 2.7.7.7), no gene assigned.
- PPi => dCTP in the cytosol. Deoxycytidine Triphosphate:Dna Deoxynucleotidyltransferase (Dna-Directed) (EC 2.7.7.7), no gene assigned.

Carotenoid biosynthesis
- Dehydrosqualene => 4,4'-Diaponeurosporene + 6 H+ in the cytosol. 4,4'-Diapophytoene:Fad Oxidoreductase (EC 1.3.8.2), no gene assigned.
- 3 FADH2 + 4,4'-Diaponeurosporene => 3 FAD + Dehydrosqualene in the cytosol. 4,4'-Diapophytoene:Fad Oxidoreductase (EC 1.3.8.o), no gene assigned.

Valine, leucine and isoleucine biosynthesis
- Pyruvate + L-Valine <=> L-Alanine + 3-Methyl-2-oxobutanoate in the cytosol. L-Valine:pyruvate aminotransferase (EC 2.6.1.66), no gene assigned.

Vitamin B6 metabolism
- Pyridoxol + NADP <=> Pyridoxal + NADPH + H+ in the cytosol. Pyridoxine:NADP+ 4-oxidoreductase (EC 1.1.1.65), no gene assigned.
- ATP + Pyridoxal <=> ADP + Pyridoxal phosphate + H+ in the cytosol. ATP:pyridoxal 5'-phosphotransferase (EC 2.7.1.35), no gene assigned.

Nicotinate and nicotinamide metabolism
- Nicotinamide ribonucleotide + H2O <=> ribose-5-phosphate + H+ + Nicotinamide in the cytosol. Nicotinamide D-ribonucleotide phosphoribohydrolase (EC 3.2.2.14, 3.2.2.6), no gene assigned.
- ATP + Nicotinamide ribonucleotide <=> NAD + PPi in the cytosol. ATP:nicotinamide-nucleotide adenylyltransferase (EC 2.7.7.1, 2.7.7.18), no gene assigned.

pyrimidine deoxyribonucleotides de novo biosynthesis II
- H2O + CO2 => Formate + CTP + H+ in the cytosol. rxn43505_c, no gene assigned.
- H2O + CO2 => UTP + Formate + H+ in the cytosol. rxn44805_c, no gene assigned.

Glycolysis / Gluconeogenesis
- Oxaloacetate + GTP <=> Phosphoenolpyruvate + CO2 + GDP in the cytosol. Gtp:Oxaloacetate Carboxy-Lyase (Adding Gtp;Phosphoenolpyruvate-Forming) (EC 4.1.1.32), no gene assigned.

lupanine biosynthesis
- 3 Cadaverine + 4 Pyruvate <=> Aphylline + 3 H2O + 4 L-Alanine + H+ in the cytosol. RXN-8688, no gene assigned.
- Aphylline <=> Lupanine in the cytosol. RXN-8692, no gene assigned.

nitrite-dependent anaerobic methane oxidation
- 2 NO <=> N2 + O2 in the cytosol. R09996, no gene assigned.

pyridoxal 5'-phosphate biosynthesis II
- L-Glutamine + ribose-5-phosphate + Glyceraldehyde3-phosphate => Pyridoxal phosphate + 3 H2O + Phosphate + L-Glutamate + H+ in the cytosol. Pyridoxal 5'-Phosphate Synthase (Glutamine Hydrolyzing) (EC 4.3.3.6), no gene assigned.

Inositol phosphate metabolism
- H2O + 1-Phosphatidyl-myo-inositol <=> H+ + Inositol 1-phosphate + 1,2-Diacyl-sn-glycerol in the cytosol. 1-Phosphatidyl-D-myo-inositol inositolphosphohydrolase (EC 3.1.4.3, 4.6.1.13), no gene assigned.

lovastatin biosynthesis
- 11 NADPH + S-Adenosyl-L-methionine + Acetyl-CoA + 18 H+ + 8 Malonyl-CoA => 6 H2O + 11 NADP + 9 CoA + 8 CO2 + S-Adenosyl-homocysteine + Dihydromonacolin L in the cytosol. Acyl-Coa:Malonyl-Coa C-Acyltransferase (Decarboxylating, Oxoacyl- And Enoyl-Reducing, Thioester-Hydrolysing) (EC 2.3.1.161), no gene assigned.

superpathway of phospholipid biosynthesis I (bacteria)
- Glycerol-3-phosphate + strcoa <=> 1-octadecanoyl-sn-glycerol 3-phosphate + CoA in the cytosol. Rxnqt-4383.R (EC 2.3.1.15), no gene assigned.

Cyanoamino acid metabolism
- L-Asparagine <=> L-3-Cyanoalanine + H2O in the cytosol. L-Asparagine Hydro-Lyase (3-Cyanoalanine-Forming) (EC 4.2.1.65), no gene assigned.
- L-Cysteine + HCN <=> H+ + H2S + L-3-Cyanoalanine in the cytosol. Cysteine hydrogen-sulfide-lyase (adding HCN) (EC 4.4.1.9), no gene assigned.

L-tyrosine degradation III
- L-Alanine => Pyruvate + L-Tyrosine in the cytosol. rxn45449_c, no gene assigned.

suberin monomers biosynthesis
- O2 + Palmitate + Red-NADPH-Hemoprotein-Reductases <=> H2O + Flavin in the cytosol. rxn46340_c, no gene assigned.

superpathway of phospholipid biosynthesis II (plants)
- ADP + H+ => ATP + Choline in the cytosol. rxn48239_c (EC 2.7.1.32), no gene assigned.

nitrogen fixation II (flavodoxin)
- H2O + ATP + 7 H+ + N2 + 6 Reduced-flavodoxins <=> ADP + Phosphate + 2 NH3 + 6 Oxidized-flavodoxins in the cytosol. Reduced Flavodoxin:Dinitrogen Oxidoreductase (Atp-Hydrolysing) (EC 1.19.6.1), no gene assigned.

Biosynthesis of 12-, 14- and 16-membered macrolides
- 9 NADPH + 21 H+ + 7 Malonyl-CoA + Isobutyryl-CoA + 5 Methylmalonyl-CoA <=> 5 H2O + 9 NADP + 13 CoA + 12 CO2 + 6,8a-Seco-6,8a-deoxy-5-oxoavermectin ''2b'' aglycone in the cytosol. R06482, no gene assigned.

superpathway of cytosolic glycolysis (plants), pyruvate dehydrogenase and TCA cycle
- NAD + CoA + 2-Oxoglutarate <=> NADH + CO2 + Succinyl-CoA in the cytosol. 2-Oxoglutarate Dehydrogenase Complex (EC 1.2.1.M9, 1.2.4.2, 1.8.1.4), no gene assigned.

NAD/NADH phosphorylation and dephosphorylation
- ATP + NADH <=> NADPH + ADP + H+ in the cytosol. ATP:NADH 2'-phosphotransferase (EC 2.7.1.86), no gene assigned.

Starch and sucrose metabolism
- H2O <=> Dextrin in the cytosol. 1,4-alpha-D-Glucan glucanohydrolase (EC 3.2.1.1), no gene assigned.

iron reduction and absorption
- 2 Fe2+ [extracellular] <=> 2 Fe2+ [cytosol]. RXN-9458.ce, no gene assigned.

trichloroethene degradation
- Dichloroacetate => Oxalate in the cytosol. RXN-9152, no gene assigned.